Pathway: Pertussis - Burkholderia mallei ATCC 23344
KEGG pathway bma05133
Organism: Burkholderia mallei ATCC 23344 (Prokaryotes > Bacteria > Betaproteobacteria > Burkholderia)
Derived from the reference map by orthology, which does not show that the pathway is active here.
Class: Human Diseases > Infectious disease: bacterial

## Interactions and regulation (reference wiring, genes placed by orthology)
BMA1024 [fimA] is linked to Heparin (relation type not given).
BMAA1757 [fhaC] activates BMAA1756 [fhaB].
BMAA1756 [fhaB] is linked to Glycolipid (relation type not given).

## Genes
BMAA1757: hemolysin activation/secretion protein [K07326]
BMA1024: type-1 fimbrial protein, A subunit [K07345]
BMA0719: fimbrial usher protein [K07347]
BMA1023: outer membrane usher protein [K07347]
BMA2822: type I secretion outer membrane protein, TolC family [K12340]
BMAA0997: putative outer membrane protein TolC [K12340]
BMAA1756: hemagglutinin, homlog [K15125]
